Listeria_monocytogenes_FSL_J1-194_SEED_model (yw595/SEED): Macromolecule biosynthesis (part 9 of 76)
Organism: Listeria monocytogenes
3 reactions and 139 genes.

reaction | equation | compartment | EC | gene rule | PMID
(continued) peg.2825 and peg.1918 and peg.1493 and peg.2385 and peg.1032 and peg.1468 and peg.2952 and peg.1636 and peg.1630 and peg.2919 and peg.1375 and peg.2901 and peg.1031 and peg.1551 and peg.1749 and peg.3412 and peg.2907 and peg.1829 and peg.1440 and peg.3194 and peg.2922 and peg.2889 and peg.3544 and peg.1821 and peg.1780 and peg.3063 and peg.2902 and peg.2926 and peg.1174 and peg.1362 and peg.3259 and peg.3261 and peg.3543 and peg.2843 and peg.1779 and peg.2918 and peg.2917 and peg.2075 and peg.2953 and peg.3360 and peg.2921 and peg.2890 and peg.1795 and peg.2911 and peg.2916 and peg.1748 and peg.2908 and peg.1420 and peg.1441 and peg.1482 and peg.1750 and peg.1194 and peg.2920 and peg.2927 and peg.1387 and peg.1360 and peg.1549 and peg.3267 and peg.3545 and peg.1783 and peg.2928 and peg.2903 and peg.3536 and peg.2899 and peg.1900 and peg.1466) or (peg.3422 and peg.2910 and peg.2909 and peg.2925 and peg.2915 and peg.3530 and peg.2912 and peg.2924 and peg.2923 and peg.2825 and peg.1918 and peg.1494 and peg.2385 and peg.1032 and peg.1468 and peg.2952 and peg.1636 and peg.1630 and peg.2919 and peg.1375 and peg.2901 and peg.1031 and peg.1551 and peg.1749 and peg.3412 and peg.2907 and peg.1829 and peg.1440 and peg.3194 and peg.2922 and peg.2889 and peg.3544 and peg.1821 and peg.1780 and peg.3063 and peg.2902 and peg.2926 and peg.1174 and peg.1362 and peg.3259 and peg.3261 and peg.3543 and peg.2843 and peg.1779 and peg.2918 and peg.2917 and peg.2075 and peg.2953 and peg.3360 and peg.2921 and peg.2890 and peg.1795 and peg.2911 and peg.2916 and peg.1748 and peg.2908 and peg.1420 and peg.1441 and peg.1482 and peg.1750 and peg.1194 and peg.2920 and peg.2927 and peg.1387 and peg.1360 and peg.1549 and peg.3267 and peg.3545 and peg.1783 and peg.2928 and peg.2903 and peg.3536 and peg.2899 and peg.1900 and peg.1466) or (peg.3422 and peg.2910 and peg.2909 and peg.2925 and peg.2915 and peg.3530 and peg.2913 and peg.2924 and peg.2923 and peg.2825 and peg.1918 and peg.1494 and peg.2385 and peg.1032 and peg.1468 and peg.2952 and peg.1636 and peg.1630 and peg.2919 and peg.1375 and peg.2901 and peg.1031 and peg.1551 and peg.1749 and peg.3412 and peg.2907 and peg.1829 and peg.1440 and peg.3194 and peg.2922 and peg.2889 and peg.3544 and peg.1821 and peg.1780 and peg.3063 and peg.2902 and peg.2926 and peg.1174 and peg.1362 and peg.3259 and peg.3261 and peg.3543 and peg.2843 and peg.1779 and peg.2918 and peg.2917 and peg.2075 and peg.2953 and peg.3360 and peg.2921 and peg.2890 and peg.1795 and peg.2911 and peg.2916 and peg.1748 and peg.2908 and peg.1420 and peg.1441 and peg.1482 and peg.1750 and peg.1194 and peg.2920 and peg.2927 and peg.1387 and peg.1360 and peg.1549 and peg.3267 and peg.3545 and peg.1783 and peg.2928 and peg.2903 and peg.3536 and peg.2899 and peg.1900 and peg.1466) or (peg.3422 and peg.2910 and peg.2909 and peg.2925 and peg.2915 and peg.3530 and peg.2912 and peg.2924 and peg.2923 and peg.2825 and peg.1918 and peg.1493 and peg.2384 and peg.1032 and peg.1468 and peg.2952 and peg.1636 and peg.1630 and peg.2919 and peg.1375 and peg.2901 and peg.1031 and peg.1551 and peg.1749 and peg.3412 and peg.2907 and peg.1829 and peg.1440 and peg.3194 and peg.2922 and peg.2889 and peg.3544 and peg.1821 and peg.1780 and peg.3063 and peg.2902 and peg.2926 and peg.1174 and peg.1362 and peg.3259 and peg.3261 and peg.3543 and peg.2843 and peg.1779 and peg.2918 and peg.2917 and peg.2075 and peg.2953 and peg.3360 and peg.2921 and peg.2890 and peg.1795 and peg.2911 and peg.2916 and peg.1748 and peg.2908 and peg.1420 and peg.1441 and peg.1482 and peg.1750 and peg.1194 and peg.2920 and peg.2927 and peg.1387 and peg.1360 and peg.1549 and peg.3267 and peg.3545 and peg.1783 and peg.2928 and peg.2903 and peg.3536 and peg.2899 and peg.1900 and peg.1466) or (peg.3422 and peg.2910 and peg.2909 and peg.2925 and peg.2915 and peg.3530 and peg.2913 and peg.2924 and peg.2923 and peg.2825 and peg.1918 and peg.1493 and peg.2384 and peg.1032 and peg.1468 and peg.2952 and peg.1636 and peg.1630 and peg.2919 and peg.1375 and peg.2901 and peg.1031 and peg.1551 and peg.1749 and peg.3412 and peg.2907 and peg.1829 and peg.1440 and peg.3194 and peg.2922 and peg.2889 and peg.3544 and peg.1821 and peg.1780 and peg.3063 and peg.2902 and peg.2926 and peg.1174 and peg.1362 and peg.3259 and peg.3261 and peg.3543 and peg.2843 and peg.1779 and peg.2918 and peg.2917 and peg.2075 and peg.2953 and peg.3360 and peg.2921 and peg.2890 and peg.1795 and peg.2911 and peg.2916 and peg.1748 and peg.2908 and peg.1420 and peg.1441 and peg.1482 and peg.1750 and peg.1194 and peg.2920 and peg.2927 and peg.1387 and peg.1360 and peg.1549 and peg.3267 and peg.3545 and peg.1783 and peg.2928 and peg.2903 and peg.3536 and peg.2899 and peg.1900 and peg.1466) or (peg.3422 and peg.2910 and peg.2909 and peg.2925 and peg.2915 and peg.3530 and peg.2912 and peg.2924 and peg.2923 and peg.2825 and peg.1918 and peg.1494 and peg.2384 and peg.1032 and peg.1468 and peg.2952 and peg.1636 and peg.1630 and peg.2919 and peg.1375 and peg.2901 and peg.1031 and peg.1551 and peg.1749 and peg.3412 and peg.2907 and peg.1829 and peg.1440 and peg.3194 and peg.2922 and peg.2889 and peg.3544 and peg.1821 and peg.1780 and peg.3063 and peg.2902 and peg.2926 and peg.1174 and peg.1362 and peg.3259 and peg.3261 and peg.3543 and peg.2843 and peg.1779 and peg.2918 and peg.2917 and peg.2075 and peg.2953 and peg.3360 and peg.2921 and peg.2890 and peg.1795 and peg.2911 and peg.2916 and peg.1748 and peg.2908 and peg.1420 and peg.1441 and peg.1482 and peg.1750 and peg.1194 and peg.2920 and peg.2927 and peg.1387 and peg.1360 and peg.1549 and peg.3267 and peg.3545 and peg.1783 and peg.2928 and peg.2903 and peg.3536 and peg.2899 and peg.1900 and peg.1466) or (peg.3422 and peg.2910 and peg.2909 and peg.2925 and peg.2915 and peg.3530 and peg.2913 and peg.2924 and peg.2923 and peg.2825 and peg.1918 and peg.1494 and peg.2384 and peg.1032 and peg.1468 and peg.2952 and peg.1636 and peg.1630 and peg.2919 and peg.1375 and peg.2901 and peg.1031 and peg.1551 and peg.1749 and peg.3412 and peg.2907 and peg.1829 and peg.1440 and peg.3194 and peg.2922 and peg.2889 and peg.3544 and peg.1821 and peg.1780 and peg.3063 and peg.2902 and peg.2926 and peg.1174 and peg.1362 and peg.3259 and peg.3261 and peg.3543 and peg.2843 and peg.1779 and peg.2918 and peg.2917 and peg.2075 and peg.2953 and peg.3360 and peg.2921 and peg.2890 and peg.1795 and peg.2911 and peg.2916 and peg.1748 and peg.2908 and peg.1420 and peg.1441 and peg.1482 and peg.1750 and peg.1194 and peg.2920 and peg.2927 and peg.1387 and peg.1360 and peg.1549 and peg.3267 and peg.3545 and peg.1783 and peg.2928 and peg.2903 and peg.3536 and peg.2899 and peg.1900 and peg.1466) or (peg.3422 and peg.2910 and peg.2909 and peg.2925 and peg.2915 and peg.3530 and peg.2912 and peg.2924 and peg.2923 and peg.2825 and peg.1918 and peg.1493 and peg.2385 and peg.1032 and peg.1468 and peg.2952 and peg.1635 and peg.1629 and peg.2919 and peg.1375 and peg.2901 and peg.1031 and peg.1551 and peg.1749 and peg.3412 and peg.2907 and peg.1829 and peg.1440 and peg.3194 and peg.2922 and peg.2889 and peg.3544 and peg.1821 and peg.1780 and peg.3063 and peg.2902 and peg.2926 and peg.1173 and peg.1362 and peg.3259 and peg.3261 and peg.2842 and peg.2918 and peg.2917 and peg.2075 and peg.2953 and peg.3360 and peg.2921 and peg.2890 and peg.1795 and peg.2911 and peg.2916 and peg.1747 and peg.2908 and peg.1421 and peg.1441 and peg.1482 and peg.1750 and peg.1194 and peg.2920 and peg.2927 and peg.1387 and peg.1360 and peg.1549 and peg.3267 and peg.3545 and peg.1783 and peg.2928 and peg.2903 and peg.3536 and peg.2899 and peg.1900 and peg.1466) or (peg.3422 and peg.2910 and peg.2909 and peg.2925 and peg.2915 and peg.3530 and peg.2913 and peg.2924 and peg.2923 and peg.2825 and peg.1918 and peg.1493 and peg.2385 and peg.1032 and peg.1468 and peg.2952 and peg.1635 and peg.1629 and peg.2919 and peg.1375 and peg.2901 and peg.1031 and peg.1551 and peg.1749 and peg.3412 and peg.2907 and peg.1829 and peg.1440 and peg.3194 and peg.2922 and peg.2889 and peg.3544 and peg.1821 and peg.1780 and peg.3063 and peg.2902 and peg.2926 and peg.1173 and peg.1362 and peg.3259 and peg.3261 and peg.2842 and peg.2918 and peg.2917 and peg.2075 and peg.2953 and peg.3360 and peg.2921 and peg.2890 and peg.1795 and peg.2911 and peg.2916 and peg.1747 and peg.2908 and peg.1421 and peg.1441 and peg.1482 and peg.1750 and peg.1194 and peg.2920 and peg.2927 and peg.1387 and peg.1360 and peg.1549 and peg.3267 and peg.3545 and peg.1783 and peg.2928 and peg.2903 and peg.3536 and peg.2899 and peg.1900 and peg.1466) or (peg.3422 and peg.2910 and peg.2909 and peg.2925 and peg.2915 and peg.3530 and peg.2912 and peg.2924 and peg.2923 and peg.2825 and peg.1918 and peg.1494 and peg.2385 and peg.1032 and peg.1468 and peg.2952 and peg.1635 and peg.1629 and peg.2919 and peg.1375 and peg.2901 and peg.1031 and peg.1551 and peg.1749 and peg.3412 and peg.2907 and peg.1829 and peg.1440 and peg.3194 and peg.2922 and peg.2889 and peg.3544 and peg.1821 and peg.1780 and peg.3063 and peg.2902 and peg.2926 and peg.1173 and peg.1362 and peg.3259 and peg.3261 and peg.2842 and peg.2918 and peg.2917 and peg.2075 and peg.2953 and peg.3360 and peg.2921 and peg.2890 and peg.1795 and peg.2911 and peg.2916 and peg.1747 and peg.2908 and peg.1421 and peg.1441 and peg.1482 and peg.1750 and peg.1194 and peg.2920 and peg.2927 and peg.1387 and peg.1360 and peg.1549 and peg.3267 and peg.3545 and peg.1783 and peg.2928 and peg.2903 and peg.3536 and peg.2899 and peg.1900 and peg.1466) or (peg.3422 and peg.2910 and peg.2909 and peg.2925 and peg.2915 and peg.3530 and peg.2913 and peg.2924 and peg.2923 and peg.2825 and peg.1918 and peg.1494 and peg.2385 and peg.1032 and peg.1468 and peg.2952 and peg.1635 and peg.1629 and peg.2919 and peg.1375 and peg.2901 and peg.1031 and peg.1551 and peg.1749 and peg.3412 and peg.2907 and peg.1829 and peg.1440 and peg.3194 and peg.2922 and peg.2889 and peg.3544 and peg.1821 and peg.1780 and peg.3063 and peg.2902 and peg.2926 and peg.1173 and peg.1362 and peg.3259 and peg.3261 and peg.2842 and peg.2918 and peg.2917 and peg.2075 and peg.2953 and peg.3360 and peg.2921 and peg.2890 and peg.1795 and peg.2911 and peg.2916 and peg.1747 and peg.2908 and peg.1421 and peg.1441 and peg.1482 and peg.1750 and peg.1194 and peg.2920 and peg.2927 and peg.1387 and peg.1360 and peg.1549 and peg.3267 and peg.3545 and peg.1783 and peg.2928 and peg.2903 and peg.3536 and peg.2899 and peg.1900 and peg.1466) or (peg.3422 and peg.2910 and peg.2909 and peg.2925 and peg.2915 and peg.3530 and peg.2912 and peg.2924 and peg.2923 and peg.2825 and peg.1918 and peg.1493 and peg.2384 and peg.1032 and peg.1468 and peg.2952 and peg.1635 and peg.1629 and peg.2919 and peg.1375 and peg.2901 and peg.1031 and peg.1551 and peg.1749 and peg.3412 and peg.2907 and peg.1829 and peg.1440 and peg.3194 and peg.2922 and peg.2889 and peg.3544 and peg.1821 and peg.1780 and peg.3063 and peg.2902 and peg.2926 and peg.1173 and peg.1362 and peg.3259 and peg.3261 and peg.2842 and peg.2918 and peg.2917 and peg.2075 and peg.2953 and peg.3360 and peg.2921 and peg.2890 and peg.1795 and peg.2911 and peg.2916 and peg.1747 and peg.2908 and peg.1421 and peg.1441 and peg.1482 and peg.1750 and peg.1194 and peg.2920 and peg.2927 and peg.1387 and peg.1360 and peg.1549 and peg.3267 and peg.3545 and peg.1783 and peg.2928 and peg.2903 and peg.3536 and peg.2899 and peg.1900 and peg.1466) or (peg.3422 and peg.2910 and peg.2909 and peg.2925 and peg.2915 and peg.3530 and peg.2913 and peg.2924 and peg.2923 and peg.2825 and peg.1918 and peg.1493 and peg.2384 and peg.1032 and peg.1468 and peg.2952 and peg.1635 and peg.1629 and peg.2919 and peg.1375 and peg.2901 and peg.1031 and peg.1551 and peg.1749 and peg.3412 and peg.2907 and peg.1829 and peg.1440 and peg.3194 and peg.2922 and peg.2889 and peg.3544 and peg.1821 and peg.1780 and peg.3063 and peg.2902 and peg.2926 and peg.1173 and peg.1362 and peg.3259 and peg.3261 and peg.2842 and peg.2918 and peg.2917 and peg.2075 and peg.2953 and peg.3360 and peg.2921 and peg.2890 and peg.1795 and peg.2911 and peg.2916 and peg.1747 and peg.2908 and peg.1421 and peg.1441 and peg.1482 and peg.1750 and peg.1194 and peg.2920 and peg.2927 and peg.1387 and peg.1360 and peg.1549 and peg.3267 and peg.3545 and peg.1783 and peg.2928 and peg.2903 and peg.3536 and peg.2899 and peg.1900 and peg.1466) or (peg.3422 and peg.2910 and peg.2909 and peg.2925 and peg.2915 and peg.3530 and peg.2912 and peg.2924 and peg.2923 and peg.2825 and peg.1918 and peg.1494 and peg.2384 and peg.1032 and peg.1468 and peg.2952 and peg.1635 and peg.1629 and peg.2919 and peg.1375 and peg.2901 and peg.1031 and peg.1551 and peg.1749 and peg.3412 and peg.2907 and peg.1829 and peg.1440 and peg.3194 and peg.2922 and peg.2889 and peg.3544 and peg.1821 and peg.1780 and peg.3063 and peg.2902 and peg.2926 and peg.1173 and peg.1362 and peg.3259 and peg.3261 and peg.2842 and peg.2918 and peg.2917 and peg.2075 and peg.2953 and peg.3360 and peg.2921 and peg.2890 and peg.1795 and peg.2911 and peg.2916 and peg.1747 and peg.2908 and peg.1421 and peg.1441 and peg.1482 and peg.1750 and peg.1194 and peg.2920 and peg.2927 and peg.1387 and peg.1360 and peg.1549 and peg.3267 and peg.3545 and peg.1783 and peg.2928 and peg.2903 and peg.3536 and peg.2899 and peg.1900 and peg.1466) or (peg.3422 and peg.2910 and peg.2909 and peg.2925 and peg.2915 and peg.3530 and peg.2913 and peg.2924 and peg.2923 and peg.2825 and peg.1918 and peg.1494 and peg.2384 and peg.1032 and peg.1468 and peg.2952 and peg.1635 and peg.1629 and peg.2919 and peg.1375 and peg.2901 and peg.1031 and peg.1551 and peg.1749 and peg.3412 and peg.2907 and peg.1829 and peg.1440 and peg.3194 and peg.2922 and peg.2889 and peg.3544 and peg.1821 and peg.1780 and peg.3063 and peg.2902 and peg.2926 and peg.1173 and peg.1362 and peg.3259 and peg.3261 and peg.2842 and peg.2918 and peg.2917 and peg.2075 and peg.2953 and peg.3360 and peg.2921 and peg.2890 and peg.1795 and peg.2911 and peg.2916 and peg.1747 and peg.2908 and peg.1421 and peg.1441 and peg.1482 and peg.1750 and peg.1194 and peg.2920 and peg.2927 and peg.1387 and peg.1360 and peg.1549 and peg.3267 and peg.3545 and peg.1783 and peg.2928 and peg.2903 and peg.3536 and peg.2899 and peg.1900 and peg.1466) or (peg.3422 and peg.2910 and peg.2909 and peg.2925 and peg.2915 and peg.3530 and peg.2912 and peg.2924 and peg.2923 and peg.2825 and peg.1918 and peg.1493 and peg.2385 and peg.1032 and peg.1468 and peg.2952 and peg.1636 and peg.1629 and peg.2919 and peg.1375 and peg.2901 and peg.1031 and peg.1551 and peg.1749 and peg.3412 and peg.2907 and peg.1829 and peg.1440 and peg.3194 and peg.2922 and peg.2889 and peg.3544 and peg.1821 and peg.1780 and peg.3063 and peg.2902 and peg.2926 and peg.1173 and peg.1362 and peg.3259 and peg.3261 and peg.2842 and peg.2918 and peg.2917 and peg.2075 and peg.2953 and peg.3360 and peg.2921 and peg.2890 and peg.1795 and peg.2911 and peg.2916 and peg.1747 and peg.2908 and peg.1421 and peg.1441 and peg.1482 and peg.1750 and peg.1194 and peg.2920 and peg.2927 and peg.1387 and peg.1360 and peg.1549 and peg.3267 and peg.3545 and peg.1783 and peg.2928 and peg.2903 and peg.3536 and peg.2899 and peg.1900 and peg.1466) or (peg.3422 and peg.2910 and peg.2909 and peg.2925 and peg.2915 and peg.3530 and peg.2913 and peg.2924 and peg.2923 and peg.2825 and peg.1918 and peg.1493 and peg.2385 and peg.1032 and peg.1468 and peg.2952 and peg.1636 and peg.1629 and peg.2919 and peg.1375 and peg.2901 and peg.1031 and peg.1551 and peg.1749 and peg.3412 and peg.2907 and peg.1829 and peg.1440 and peg.3194 and peg.2922 and peg.2889 and peg.3544 and peg.1821 and peg.1780 and peg.3063 and peg.2902 and peg.2926 and peg.1173 and peg.1362 and peg.3259 and peg.3261 and peg.2842 and peg.2918 and peg.2917 and peg.2075 and peg.2953 and peg.3360 and peg.2921 and peg.2890 and peg.1795 and peg.2911 and peg.2916 and peg.1747 and peg.2908 and peg.1421 and peg.1441 and peg.1482 and peg.1750 and peg.1194 and peg.2920 and peg.2927 and peg.1387 and peg.1360 and peg.1549 and peg.3267 and peg.3545 and peg.1783 and peg.2928 and peg.2903 and peg.3536 and peg.2899 and peg.1900 and peg.1466) or (peg.3422 and peg.2910 and peg.2909 and peg.2925 and peg.2915 and peg.3530 and peg.2912 and peg.2924 and peg.2923 and peg.2825 and peg.1918 and peg.1494 and peg.2385 and peg.1032 and peg.1468 and peg.2952 and peg.1636 and peg.1629 and peg.2919 and peg.1375 and peg.2901 and peg.1031 and peg.1551 and peg.1749 and peg.3412 and peg.2907 and peg.1829 and peg.1440 and peg.3194 and peg.2922 and peg.2889 and peg.3544 and peg.1821 and peg.1780 and peg.3063 and peg.2902 and peg.2926 and peg.1173 and peg.1362 and peg.3259 and peg.3261 and peg.2842 and peg.2918 and peg.2917 and peg.2075 and peg.2953 and peg.3360 and peg.2921 and peg.2890 and peg.1795 and peg.2911 and peg.2916 and peg.1747 and peg.2908 and peg.1421 and peg.1441 and peg.1482 and peg.1750 and peg.1194 and peg.2920 and peg.2927 and peg.1387 and peg.1360 and peg.1549 and peg.3267 and peg.3545 and peg.1783 and peg.2928 and peg.2903 and peg.3536 and peg.2899 and peg.1900 and peg.1466) or (peg.3422 and peg.2910 and peg.2909 and peg.2925 and peg.2915 and peg.3530 and peg.2913 and peg.2924 and peg.2923 and peg.2825 and peg.1918 and peg.1494 and peg.2385 and peg.1032 and peg.1468 and peg.2952 and peg.1636 and peg.1629 and peg.2919 and peg.1375 and peg.2901 and peg.1031 and peg.1551 and peg.1749 and peg.3412 and peg.2907 and peg.1829 and peg.1440 and peg.3194 and peg.2922 and peg.2889 and peg.3544 and peg.1821 and peg.1780 and peg.3063 and peg.2902 and peg.2926 and peg.1173 and peg.1362 and peg.3259 and peg.3261 and peg.2842 and peg.2918 and peg.2917 and peg.2075 and peg.2953 and peg.3360 and peg.2921 and peg.2890 and peg.1795 and peg.2911 and peg.2916 and peg.1747 and peg.2908 and peg.1421 and peg.1441 and peg.1482 and peg.1750 and peg.1194 and peg.2920 and peg.2927 and peg.1387 and peg.1360 and peg.1549 and peg.3267 and peg.3545 and peg.1783 and peg.2928 and peg.2903 and peg.3536 and peg.2899 and peg.1900 and peg.1466) or (peg.3422 and peg.2910 and peg.2909 and peg.2925 and peg.2915 and peg.3530 and peg.2912 and peg.2924 and peg.2923 and peg.2825 and peg.1918 and peg.1493 and peg.2384 and peg.1032 and peg.1468 and peg.2952 and peg.1636 and peg.1629 and peg.2919 and peg.1375 and peg.2901 and peg.1031 and peg.1551 and peg.1749 and peg.3412 and peg.2907 and peg.1829 and peg.1440 and peg.3194 and peg.2922 and peg.2889 and peg.3544 and peg.1821 and peg.1780 and peg.3063 and peg.2902 and peg.2926 and peg.1173 and peg.1362 and peg.3259 and peg.3261 and peg.2842 and peg.2918 and peg.2917 and peg.2075 and peg.2953 and peg.3360 and peg.2921 and peg.2890 and peg.1795 and peg.2911 and peg.2916 and peg.1747 and peg.2908 and peg.1421 and peg.1441 and peg.1482 and peg.1750 and peg.1194 and peg.2920 and peg.2927 and peg.1387 and peg.1360 and peg.1549 and peg.3267 and peg.3545 and peg.1783 and peg.2928 and peg.2903 and peg.3536 and peg.2899 and peg.1900 and peg.1466) or (peg.3422 and peg.2910 and peg.2909 and peg.2925 and peg.2915 and peg.3530 and peg.2913 and peg.2924 and peg.2923 and peg.2825 and peg.1918 and peg.1493 and peg.2384 and peg.1032 and peg.1468 and peg.2952 and peg.1636 and peg.1629 and peg.2919 and peg.1375 and peg.2901 and peg.1031 and peg.1551 and peg.1749 and peg.3412 and peg.2907 and peg.1829 and peg.1440 and peg.3194 and peg.2922 and peg.2889 and peg.3544 and peg.1821 and peg.1780 and peg.3063 and peg.2902 and peg.2926 and peg.1173 and peg.1362 and peg.3259 and peg.3261 and peg.2842 and peg.2918 and peg.2917 and peg.2075 and peg.2953 and peg.3360 and peg.2921 and peg.2890 and peg.1795 and peg.2911 and peg.2916 and peg.1747 and peg.2908 and peg.1421 and peg.1441 and peg.1482 and peg.1750 and peg.1194 and peg.2920 and peg.2927 and peg.1387 and peg.1360 and peg.1549 and peg.3267 and peg.3545 and peg.1783 and peg.2928 and peg.2903 and peg.3536 and peg.2899 and peg.1900 and peg.1466) or (peg.3422 and peg.2910 and peg.2909 and peg.2925 and peg.2915 and peg.3530 and peg.2912 and peg.2924 and peg.2923 and peg.2825 and peg.1918 and peg.1494 and peg.2384 and peg.1032 and peg.1468 and peg.2952 and peg.1636 and peg.1629 and peg.2919 and peg.1375 and peg.2901 and peg.1031 and peg.1551 and peg.1749 and peg.3412 and peg.2907 and peg.1829 and peg.1440 and peg.3194 and peg.2922 and peg.2889 and peg.3544 and peg.1821 and peg.1780 and peg.3063 and peg.2902 and peg.2926 and peg.1173 and peg.1362 and peg.3259 and peg.3261 and peg.2842 and peg.2918 and peg.2917 and peg.2075 and peg.2953 and peg.3360 and peg.2921 and peg.2890 and peg.1795 and peg.2911 and peg.2916 and peg.1747 and peg.2908 and peg.1421 and peg.1441 and peg.1482 and peg.1750 and peg.1194 and peg.2920 and peg.2927 and peg.1387 and peg.1360 and peg.1549 and peg.3267 and peg.3545 and peg.1783 and peg.2928 and peg.2903 and peg.3536 and peg.2899 and peg.1900 and peg.1466) or (peg.3422 and peg.2910 and peg.2909 and peg.2925 and peg.2915 and peg.3530 and peg.2913 and peg.2924 and peg.2923 and peg.2825 and peg.1918 and peg.1494 and peg.2384 and peg.1032 and peg.1468 and peg.2952 and peg.1636 and peg.1629 and peg.2919 and peg.1375 and peg.2901 and peg.1031 and peg.1551 and peg.1749 and peg.3412 and peg.2907 and peg.1829 and peg.1440 and peg.3194 and peg.2922 and peg.2889 and peg.3544 and peg.1821 and peg.1780 and peg.3063 and peg.2902 and peg.2926 and peg.1173 and peg.1362 and peg.3259 and peg.3261 and peg.2842 and peg.2918 and peg.2917 and peg.2075 and peg.2953 and peg.3360 and peg.2921 and peg.2890 and peg.1795 and peg.2911 and peg.2916 and peg.1747 and peg.2908 and peg.1421 and peg.1441 and peg.1482 and peg.1750 and peg.1194 and peg.2920 and peg.2927 and peg.1387 and peg.1360 and peg.1549 and peg.3267 and peg.3545 and peg.1783 and peg.2928 and peg.2903 and peg.3536 and peg.2899 and peg.1900 and peg.1466) or (peg.3422 and peg.2910 and peg.2909 and peg.2925 and peg.2915 and peg.3530 and peg.2912 and peg.2924 and peg.2923 and peg.2825 and peg.1918 and peg.1493 and peg.2385 and peg.1032 and peg.1468 and peg.2952 and peg.1635 and peg.1630 and peg.2919 and peg.1375 and peg.2901 and peg.1031 and peg.1551 and peg.1749 and peg.3412 and peg.2907 and peg.1829 and peg.1440 and peg.3194 and peg.2922 and peg.2889 and peg.3544 and peg.1821 and peg.1780 and peg.3063 and peg.2902 and peg.2926 and peg.1173 and peg.1362 and peg.3259 and peg.3261 and peg.2842 and peg.2918 and peg.2917 and peg.2075 and peg.2953 and peg.3360 and peg.2921 and peg.2890 and peg.1795 and peg.2911 and peg.2916 and peg.1747 and peg.2908 and peg.1421 and peg.1441 and peg.1482 and peg.1750 and peg.1194 and peg.2920 and peg.2927 and peg.1387 and peg.1360 and peg.1549 and peg.3267 and peg.3545 and peg.1783 and peg.2928 and peg.2903 and peg.3536 and peg.2899 and peg.1900 and peg.1466) or (peg.3422 and peg.2910 and peg.2909 and peg.2925 and peg.2915 and peg.3530 and peg.2913 and peg.2924 and peg.2923 and peg.2825 and peg.1918 and peg.1493 and peg.2385 and peg.1032 and peg.1468 and peg.2952 and peg.1635 and peg.1630 and peg.2919 and peg.1375 and peg.2901 and peg.1031 and peg.1551 and peg.1749 and peg.3412 and peg.2907 and peg.1829 and peg.1440 and peg.3194 and peg.2922 and peg.2889 and peg.3544 and peg.1821 and peg.1780 and peg.3063 and peg.2902 and peg.2926 and peg.1173 and peg.1362 and peg.3259 and peg.3261 and peg.2842 and peg.2918 and peg.2917 and peg.2075 and peg.2953 and peg.3360 and peg.2921 and peg.2890 and peg.1795 and peg.2911 and peg.2916 and peg.1747 and peg.2908 and peg.1421 and peg.1441 and peg.1482 and peg.1750 and peg.1194 and peg.2920 and peg.2927 and peg.1387 and peg.1360 and peg.1549 and peg.3267 and peg.3545 and peg.1783 and peg.2928 and peg.2903 and peg.3536 and peg.2899 and peg.1900 and peg.1466) or (peg.3422 and peg.2910 and peg.2909 and peg.2925 and peg.2915 and peg.3530 and peg.2912 and peg.2924 and peg.2923 and peg.2825 and peg.1918 and peg.1494 and peg.2385 and peg.1032 and peg.1468 and peg.2952 and peg.1635 and peg.1630 and peg.2919 and peg.1375 and peg.2901 and peg.1031 and peg.1551 and peg.1749 and peg.3412 and peg.2907 and peg.1829 and peg.1440 and peg.3194 and peg.2922 and peg.2889 and peg.3544 and peg.1821 and peg.1780 and peg.3063 and peg.2902 and peg.2926 and peg.1173 and peg.1362 and peg.3259 and peg.3261 and peg.2842 and peg.2918 and peg.2917 and peg.2075 and peg.2953 and peg.3360 and peg.2921 and peg.2890 and peg.1795 and peg.2911 and peg.2916 and peg.1747 and peg.2908 and peg.1421 and peg.1441 and peg.1482 and peg.1750 and peg.1194 and peg.2920 and peg.2927 and peg.1387 and peg.1360 and peg.1549 and peg.3267 and peg.3545 and peg.1783 and peg.2928 and peg.2903 and peg.3536 and peg.2899 and peg.1900 and peg.1466) or (peg.3422 and peg.2910 and peg.2909 and peg.2925 and peg.2915 and peg.3530 and peg.2913 and peg.2924 and peg.2923 and peg.2825 and peg.1918 and peg.1494 and peg.2385 and peg.1032 and peg.1468 and peg.2952 and peg.1635 and peg.1630 and peg.2919 and peg.1375 and peg.2901 and peg.1031 and peg.1551 and peg.1749 and peg.3412 and peg.2907 and peg.1829 and peg.1440 and peg.3194 and peg.2922 and peg.2889 and peg.3544 and peg.1821 and peg.1780 and peg.3063 and peg.2902 and peg.2926 and peg.1173 and peg.1362 and peg.3259 and peg.3261 and peg.2842 and peg.2918 and peg.2917 and peg.2075 and peg.2953 and peg.3360 and peg.2921 and peg.2890 and peg.1795 and peg.2911 and peg.2916 and peg.1747 and peg.2908 and peg.1421 and peg.1441 and peg.1482 and peg.1750 and peg.1194 and peg.2920 and peg.2927 and peg.1387 and peg.1360 and peg.1549 and peg.3267 and peg.3545 and peg.1783 and peg.2928 and peg.2903 and peg.3536 and peg.2899 and peg.1900 and peg.1466) or (peg.3422 and peg.2910 and peg.2909 and peg.2925 and peg.2915 and peg.3530 and peg.2912 and peg.2924 and peg.2923 and peg.2825 and peg.1918 and peg.1493 and peg.2384 and peg.1032 and peg.1468 and peg.2952 and peg.1635 and peg.1630 and peg.2919 and peg.1375 and peg.2901 and peg.1031 and peg.1551 and peg.1749 and peg.3412 and peg.2907 and peg.1829 and peg.1440 and peg.3194 and peg.2922 and peg.2889 and peg.3544 and peg.1821 and peg.1780 and peg.3063 and peg.2902 and peg.2926 and peg.1173 and peg.1362 and peg.3259 and peg.3261 and peg.2842 and peg.2918 and peg.2917 and peg.2075 and peg.2953 and peg.3360 and peg.2921 and peg.2890 and peg.1795 and peg.2911 and peg.2916 and peg.1747 and peg.2908 and peg.1421 and peg.1441 and peg.1482 and peg.1750 and peg.1194 and peg.2920 and peg.2927 and peg.1387 and peg.1360 and peg.1549 and peg.3267 and peg.3545 and peg.1783 and peg.2928 and peg.2903 and peg.3536 and peg.2899 and peg.1900 and peg.1466) or (peg.3422 and peg.2910 and peg.2909 and peg.2925 and peg.2915 and peg.3530 and peg.2913 and peg.2924 and peg.2923 and peg.2825 and peg.1918 and peg.1493 and peg.2384 and peg.1032 and peg.1468 and peg.2952 and peg.1635 and peg.1630 and peg.2919 and peg.1375 and peg.2901 and peg.1031 and peg.1551 and peg.1749 and peg.3412 and peg.2907 and peg.1829 and peg.1440 and peg.3194 and peg.2922 and peg.2889 and peg.3544 and peg.1821 and peg.1780 and peg.3063 and peg.2902 and peg.2926 and peg.1173 and peg.1362 and peg.3259 and peg.3261 and peg.2842 and peg.2918 and peg.2917 and peg.2075 and peg.2953 and peg.3360 and peg.2921 and peg.2890 and peg.1795 and peg.2911 and peg.2916 and peg.1747 and peg.2908 and peg.1421 and peg.1441 and peg.1482 and peg.1750 and peg.1194 and peg.2920 and peg.2927 and peg.1387 and peg.1360 and peg.1549 and peg.3267 and peg.3545 and peg.1783 and peg.2928 and peg.2903 and peg.3536 and peg.2899 and peg.1900 and peg.1466) or (peg.3422 and peg.2910 and peg.2909 and peg.2925 and peg.2915 and peg.3530 and peg.2912 and peg.2924 and peg.2923 and peg.2825 and peg.1918 and peg.1494 and peg.2384 and peg.1032 and peg.1468 and peg.2952 and peg.1635 and peg.1630 and peg.2919 and peg.1375 and peg.2901 and peg.1031 and peg.1551 and peg.1749 and peg.3412 and peg.2907 and peg.1829 and peg.1440 and peg.3194 and peg.2922 and peg.2889 and peg.3544 and peg.1821 and peg.1780 and peg.3063 and peg.2902 and peg.2926 and peg.1173 and peg.1362 and peg.3259 and peg.3261 and peg.2842 and peg.2918 and peg.2917 and peg.2075 and peg.2953 and peg.3360 and peg.2921 and peg.2890 and peg.1795 and peg.2911 and peg.2916 and peg.1747 and peg.2908 and peg.1421 and peg.1441 and peg.1482 and peg.1750 and peg.1194 and peg.2920 and peg.2927 and peg.1387 and peg.1360 and peg.1549 and peg.3267 and peg.3545 and peg.1783 and peg.2928 and peg.2903 and peg.3536 and peg.2899 and peg.1900 and peg.1466) or (peg.3422 and peg.2910 and peg.2909 and peg.2925 and peg.2915 and peg.3530 and peg.2913 and peg.2924 and peg.2923 and peg.2825 and peg.1918 and peg.1494 and peg.2384 and peg.1032 and peg.1468 and peg.2952 and peg.1635 and peg.1630 and peg.2919 and peg.1375 and peg.2901 and peg.1031 and peg.1551 and peg.1749 and peg.3412 and peg.2907 and peg.1829 and peg.1440 and peg.3194 and peg.2922 and peg.2889 and peg.3544 and peg.1821 and peg.1780 and peg.3063 and peg.2902 and peg.2926 and peg.1173 and peg.1362 and peg.3259 and peg.3261 and peg.2842 and peg.2918 and peg.2917 and peg.2075 and peg.2953 and peg.3360 and peg.2921 and peg.2890 and peg.1795 and peg.2911 and peg.2916 and peg.1747 and peg.2908 and peg.1421 and peg.1441 and peg.1482 and peg.1750 and peg.1194 and peg.2920 and peg.2927 and peg.1387 and peg.1360 and peg.1549 and peg.3267 and peg.3545 and peg.1783 and peg.2928 and peg.2903 and peg.3536 and peg.2899 and peg.1900 and peg.1466) or (peg.3422 and peg.2910 and peg.2909 and peg.2925 and peg.2915 and peg.3530 and peg.2912 and peg.2924 and peg.2923 and peg.2825 and peg.1918 and peg.1493 and peg.2385 and peg.1032 and peg.1468 and peg.2952 and peg.1636 and peg.1630 and peg.2919 and peg.1375 and peg.2901 and peg.1031 and peg.1551 and peg.1749 and peg.3412 and peg.2907 and peg.1829 and peg.1440 and peg.3194 and peg.2922 and peg.2889 and peg.3544 and peg.1821 and peg.1780 and peg.3063 and peg.2902 and